One subsystem of 1225197.5 (emmamglass/PATHGENN), a genome-scale metabolic model of Streptococcus mutans B04Sm5: 12 reactions and 17 genes.
The model file names no subsystems; reactions are grouped by the subsystem or pathway that their identifiers have in BiGG, VMH, KEGG or MetaCyc, so a group may be only a fragment of its pathway.
The model names genes by KEGG entries, such as smu:SMU_317. These are probably homologs, not this organism's own genes.

- tetrahydrodipicolinate + H2O + Succinyl-CoA <-> N-Succinyl-L-2-amino-6-oxopimelate + CoA in the cytosol. Succinyl-Coa:2,3,4,5-Tetrahydropyridine-2,6-Dicarboxylate N-Succinyltransferase (EC 2.3.1.117), encoded by smu:SMU_317.
- 2-Oxoglutarate + N-Succinyl-L-2,6-diaminopimelate <-> L-Glutamate + N-Succinyl-L-2-amino-6-oxopimelate in the cytosol. N-Succinyl-L-2,6-Diaminoheptanedioate:2-Oxoglutarate Amino-Transferase (EC 2.6.1.17), encoded by smut:SMUGS5_02935.
- L-2-Aminoadipate + 2-Oxoglutarate <-> 2-Oxoadipate + L-Glutamate in the cytosol. 2-Aminoadipic Aminotransferase (EC 2.6.1.39), encoded by cad:Curi_c14420 or psor:RSJ16_02955 or gar:AOZ07_14605 or dfg:B0537_08985.
- N-acetyl-LL-2,6-diaminopimelate + 2-Oxoglutarate <-> L-2-Acetamido-6-oxopimelate + L-Glutamate in the cytosol. Acetyl-L,L-diaminopimelate aminotransferase (EC 2.6.1.-), encoded by smc:SmuNN2025_0020.
- N-Succinyl-L-2,6-diaminopimelate + H2O <-> LL-2,6-Diaminopimelate + Succinate in the cytosol. N-Succinyl-LL-2,6-diaminoheptanedioate amidohydrolase (EC 3.5.1.18), encoded by stc:str1127 or smu:SMU_1940c.
- N-acetyl-LL-2,6-diaminopimelate + H2O <-> LL-2,6-Diaminopimelate + Acetate in the cytosol. N6-Acetyl-LL-2,6-diaminoheptanedioate amidohydrolase (EC 3.5.1.47), encoded by smu:SMU_318.
- LL-2,6-Diaminopimelate <-> meso-2,6-Diaminopimelate in the cytosol. LL-2,6-Diaminoheptanedioate 2-epimerase (EC 5.1.1.7), no gene assigned.
- meso-2,6-Diaminopimelate + H+ -> L-Lysine + CO2 in the cytosol. DAP-decarboxylase (EC 4.1.1.20), encoded by smu:SMU_1721c or odi:ODI_R2449 or caer:CSV91_01285.
- ATP + meso-2,6-Diaminopimelate + UDP-N-acetylmuramoyl-L-alanyl-D-glutamate -> UDP-N-acetylmuramoyl-L-alanyl-D-gamma-glutamyl-meso-2-6-diaminopimelate + ADP + Phosphate + H+ in the cytosol. Udp-N-Acetylmuramoyl-L-Alanyl-D-Glutamate:(L)-Meso-2,6-Diaminoheptanedioate Gamma-Ligase (Adp-Forming) (EC 6.3.2.13), encoded by smur:BWP33_05770.
- Ala-Ala + UDP-N-acetylmuramoyl-L-alanyl-D-gamma-glutamyl-meso-2-6-diaminopimelate + ATP <-> Phosphate + UDP-N-acetylmuramoyl-L-alanyl-D-glutamyl-6-carboxy-L-lysyl-D-alanyl- D-alanine + ADP + H+ in the cytosol. UDP-N-acetylmuramoyl-L-alanyl-D-glutamyl-meso-2,6-diaminopimeloyl-D-alanyl-D-alanine synthetase (EC 6.3.2.10, 6.3.2.15), encoded by slac:SKTS_14590 or smut:SMUGS5_02650.
- NAD + tetrahydrodipicolinate <-> Dihydrodipicolinate + NADH + H+ in the cytosol. (S)-2,3,4,5-tetrahydropyridine-2,6-dicarboxylate:NAD(P)+ oxidoreductase (EC 1.3.1.26), encoded by smc:SmuNN2025_1120.
- NADP + tetrahydrodipicolinate <-> NADPH + H+ + Dihydrodipicolinate in the cytosol. (S)-2,3,4,5-tetrahydropyridine-2,6-dicarboxylate:NAD(P)+ oxidoreductase (EC 1.3.1.26), encoded by smc:SmuNN2025_1120.

Genes: slac:SKTS_14590, smut:SMUGS5_02650, smu:SMU_317, stc:str1127, smu:SMU_1940c, smu:SMU_1721c, odi:ODI_R2449, caer:CSV91_01285, smur:BWP33_05770, cad:Curi_c14420, psor:RSJ16_02955, gar:AOZ07_14605, dfg:B0537_08985, smc:SmuNN2025_1120, smut:SMUGS5_02935, smc:SmuNN2025_0020, smu:SMU_318

Subsystem: Lysine biosynthesis